One subsystem of GCF_964252575.1 (pascalaldo/bigg_models_data), a genome-scale metabolic model of an organism or community that the file does not name: 3 reactions and 3 genes.
The model file names no subsystems; reactions are grouped by the subsystem or pathway that their identifiers have in BiGG, VMH, KEGG or MetaCyc, so a group may be only a fragment of its pathway.

1. 2 Methylprop 2 enoyl CoA  2 Methylbut 2 enoyl CoA, EC 4.2.1.17
   Trans-2-Methylbut-2-enoyl-CoA + H2O -> (S)-3-Hydroxy-2-methylbutyryl-CoA  (cytosol)
   Genes: CLOINNGCF_964252575_12555

2. 3 hydroxyacyl CoA dehydrogenase  2 Methylacetoacetyl CoA, EC 1.1.1.178, 1.1.1.35
   (S)-3-Hydroxy-2-methylbutyryl-CoA + NAD+ <-> 2-Methyl-3-acetoacetyl-CoA + H+ + NADH  (cytosol)
   Genes: CLOINNGCF_964252575_06455

3. 2-Methylacetyl-CoA thiolase, EC 2.3.1.16, 2.3.1.9
   2-Methyl-3-acetoacetyl-CoA + CoA -> Acetyl-CoA + Propanoyl-CoA  (cytosol)
   Genes: CLOINNGCF_964252575_12580

Genes: CLOINNGCF_964252575_12555, CLOINNGCF_964252575_06455, CLOINNGCF_964252575_12580

Subsystem: Valine, leucine and isoleucine degradation